Fructose and mannose metabolism in Ruminococcus bicirculans ERR1022350
Subsystem of AGORA2 Ruminococcus bicirculans ERR1022350, a genome-scale metabolic model of Ruminococcus bicirculans ERR1022350, version 2.01. It holds 8 reactions and 8 genes.

- D-Fructose 1-phosphate <=> Dihydroxyacetone phosphate + D-Glyceraldehyde in the cytosol. D-Fructose 1-Phosphate D-Glyceraldehyde-3-Phosphate-Lyase (EC 4.1.2.13), encoded by ERR1022350.contigs.RAST.CDS.119.
- ATP + D-Mannose => ADP + H+ + D-Mannose 6-phosphate in the cytosol. Hexokinase (D-Mannose:ATP) (EC 2.7.1.1, 2.7.1.7), no gene assigned.
- D-Mannose 6-phosphate <=> D-Fructose 6-phosphate in the cytosol. Mannose-6-Phosphate Isomerase (EC 5.3.1.8), encoded by ERR1022350.contigs.RAST.CDS.2437.
- D-Mannitol 1-phosphate + NAD+ <=> D-Fructose 6-phosphate + H+ + NADH in the cytosol. mannitol-1-phosphate 5-dehydrogenase (EC 1.1.1.17), encoded by ERR1022350.contigs.RAST.CDS.2230.
- D-Mannose 1-phosphate <=> D-Mannose 6-phosphate in the cytosol. Phosphomannomutase (EC 5.4.2.8), encoded by ERR1022350.contigs.RAST.CDS.1989.
- H2O + mannotriose (beta-1,4) <=> D-Galactose + Melibiose in the cytosol. Alpha-galactosidase (EC 3.2.1.22), encoded by ERR1022350.contigs.RAST.CDS.1500 or ERR1022350.contigs.RAST.CDS.2310.
- D-glucose <=> D-Fructose in the cytosol. xylose isomerase (EC 5.3.1.5), encoded by ERR1022350.contigs.RAST.CDS.2612.
- ATP + D-Fructose => ADP + D-Fructose 6-phosphate + H+ in the cytosol. Hexokinase (D-Fructose:ATP) (EC 2.7.1.1, 2.7.1.4), encoded by ERR1022350.contigs.RAST.CDS.2413.

Genes: ERR1022350.contigs.RAST.CDS.119, ERR1022350.contigs.RAST.CDS.2413, ERR1022350.contigs.RAST.CDS.2230, ERR1022350.contigs.RAST.CDS.2437, ERR1022350.contigs.RAST.CDS.1500, ERR1022350.contigs.RAST.CDS.2310, ERR1022350.contigs.RAST.CDS.1989, ERR1022350.contigs.RAST.CDS.2612